A KEGG organism pathway
Organism: Lactiplantibacillus plantarum 16 (Prokaryotes > Bacteria > Bacilli > Lactiplantibacillus)
The steps and any description are KEGG's general ones. This genome's genes are matched to them by orthology.

## Reaction sequence 1
1. GTP => 2,5-Diamino-6-(5-phospho-D-ribosylamino)pyrimidin-4(3H)-one. GTP + 4 H2O <=> Formate + 2,5-Diamino-6-(5-phospho-D-ribosylamino)pyrimidin-4(3H)-one + 2 Orthophosphate (R00425, EC 3.5.4.25). Catalysed by 3,4-dihydroxy 2-butanone 4-phosphate synthase / GTP cyclohydrolase II: Lp16_1103.
2. 2,5-Diamino-6-(5-phospho-D-ribosylamino)pyrimidin-4(3H)-one => 5-Amino-6-(5'-phosphoribosylamino)uracil. 2,5-Diamino-6-(5-phospho-D-ribosylamino)pyrimidin-4(3H)-one + H2O <=> 5-Amino-6-(5'-phosphoribosylamino)uracil + Ammonia (R03459, EC 3.5.4.26). Catalysed by diaminohydroxyphosphoribosylaminopyrimidine deaminase / 5-amino-6-(5-phosphoribosylamino)uracil reductase: Lp16_1101.
3. 5-Amino-6-(5'-phosphoribosylamino)uracil => 5-Amino-6-(5'-phospho-D-ribitylamino)uracil. 5-Amino-6-(5'-phospho-D-ribitylamino)uracil + NADP+ <=> 5-Amino-6-(5'-phosphoribosylamino)uracil + NADPH + H+ (R03458, EC 1.1.1.193). Catalysed by diaminohydroxyphosphoribosylaminopyrimidine deaminase / 5-amino-6-(5-phosphoribosylamino)uracil reductase: Lp16_1101.
4. 5-Amino-6-(5'-phospho-D-ribitylamino)uracil => 5-Amino-6-(1-D-ribitylamino)uracil. 5-Amino-6-(5'-phospho-D-ribitylamino)uracil + H2O <=> 5-Amino-6-(1-D-ribitylamino)uracil + Orthophosphate (R07280, EC 3.1.3.104). Catalysed by FMN hydrolase / 5-amino-6-(5-phospho-D-ribitylamino)uracil phosphatase: Lp16_2295; 5-amino-6-(5-phospho-D-ribitylamino)uracil phosphatase: Lp16_1326.
5. New starting compound: D-Ribulose 5-phosphate => L-3,4-Dihydroxybutan-2-one 4-phosphate. D-Ribulose 5-phosphate <=> L-3,4-Dihydroxybutan-2-one 4-phosphate + Formate (R07281, EC 4.1.99.12). Catalysed by 3,4-dihydroxy 2-butanone 4-phosphate synthase / GTP cyclohydrolase II: Lp16_1103.
6. 5-Amino-6-(1-D-ribitylamino)uracil + L-3,4-Dihydroxybutan-2-one 4-phosphate => 6,7-Dimethyl-8-(D-ribityl)lumazine. 5-Amino-6-(1-D-ribitylamino)uracil + L-3,4-Dihydroxybutan-2-one 4-phosphate <=> 6,7-Dimethyl-8-(D-ribityl)lumazine + 2 H2O + Orthophosphate (R04457, EC 2.5.1.78). Catalysed by 6,7-dimethyl-8-ribityllumazine synthase: Lp16_1104.
7. 6,7-Dimethyl-8-(D-ribityl)lumazine => Riboflavin. 2 6,7-Dimethyl-8-(D-ribityl)lumazine <=> Riboflavin + 5-Amino-6-(1-D-ribitylamino)uracil (R00066, EC 2.5.1.9). Catalysed by riboflavin synthase: Lp16_1102.
8. Riboflavin => FMN. ATP + Riboflavin <=> ADP + FMN (R00549, EC 2.7.1.26). Catalysed by riboflavin kinase / FMN adenylyltransferase: Lp16_0676, Lp16_1576.
9. FMN => FAD. ATP + FMN <=> Diphosphate + FAD (R00161, EC 2.7.7.2). Catalysed by riboflavin kinase / FMN adenylyltransferase: Lp16_0676, Lp16_1576.

## Further reactions
* FMN => Riboflavin. FMN + H2O <=> Riboflavin + Orthophosphate (R00548, EC 3.1.3.102). Catalysed by FMN hydrolase / 5-amino-6-(5-phospho-D-ribitylamino)uracil phosphatase: Lp16_2295.
* FMN => Reduced FMN. Reduced FMN + NADP+ <=> FMN + NADPH + H+ (R05706, EC 1.5.1.38). Catalysed by FMN reductase (NADPH): Lp16_0660.
* Dimethylallyl diphosphate => Dimethylallyl phosphate. Dimethylallyl diphosphate + H2O <=> Dimethylallyl phosphate + Orthophosphate (R12896, EC 3.6.1.-). Catalysed by ADP-ribose diphosphatase: Lp16_1707, Lp16_2178.
* Prenol => Dimethylallyl phosphate. Prenol + ATP <=> Dimethylallyl phosphate + ADP (R12897, EC 2.7.1.-). Catalysed by hydroxyethylthiazole kinase: Lp16_0104.

Name of this pathway: Riboflavin metabolism - Lactiplantibacillus plantarum 16
KEGG pathway lpz00740
Class: Metabolism > Metabolism of cofactors and vitamins

## Modules complete in this genome
* Riboflavin biosynthesis, plants and bacteria, GTP => riboflavin/FMN/FAD (M00125)
